De Novo Triacylglycerol Biosynthesis TG(16:1(9Z)/20:0/18:1(9Z)) (SMP0021247, PW022122)

Organism: Homo sapiens
Category: Metabolite Pathway / Metabolic

Summary:
A triglyceride (TG, triacylglycerol, TAG, or triacylglyceride) is an ester derived from glycerol and three fatty acids. Triglycerides are the main constituents of body fat in humans and other animals, as well as vegetable fat. They are also present in the blood to enable the bidirectional transference of adipose fat and blood glucose from the liver, and are a major component of human skin oils. (Wikipedia) De novo biosynthesis of triglycerides is also known as the phosphatidic acid pathway, and it is mainly associated with the liver and adipose tissue. All membrane-localized enzymes are coloured dark green in the image. First, dihydroxyacetone phosphate (or glycerone phosphate) from glycolysis is used by the cytosolic enzyme glycerol-3-phosphate dehydrogenase [NAD(+)] to synthesize sn-glycerol 3-phosphate. Second, the mitochondrial outer membrane enzyme glycerol-3-phosphate acyltransferase esterifies an acyl-group to the sn-1 position of sn-glycerol 3-phosphate to form 1-acyl-sn-glycerol 3-phosphate (lysophosphatidic acid or LPA). The next three steps are localized to the endoplasmic reticulum membrane. The enzyme 1-acyl-sn-glycerol-3-phosphate acyltransferase converts LPA into phosphatidic acid (1,2-diacyl-sn-glycerol 3-phosphate) by esterifying an acyl-group to the sn-2 position of the glycerol backbone. Next, magnesium-dependent phosphatidate phosphatase catalyzes the conversion of phosphatidic acid into diacylglycerol. Last, the enzyme diacylglycerol O-acyltransferase synthesizes triacylglycerol from diacylglycerol and a fatty acyl-CoA.

Proteins:
Glycerol-3-phosphate acyltransferase 1, mitochondrial (GPAM, Q9HCL2); Glycerol-3-phosphate dehydrogenase [NAD(+)], cytoplasmic (GPD1, P21695); 1-acyl-sn-glycerol-3-phosphate acyltransferase alpha (AGPAT1, Q99943); Diacylglycerol O-acyltransferase 1 (DGAT1, O75907); Phosphatidate phosphatase LPIN1 (LPIN1, Q14693)

Metabolites:
Coenzyme A; DG(16:1(9Z)/20:0/0:0); Dihydroxyacetone phosphate; Eicosanoyl-CoA; Glycerol 3-phosphate; Hydrogen Ion; LPA(16:1(9Z)/0:0); NAD; NADH; Oleoyl-CoA; PA(16:1(9Z)/20:0); Palmitoleyl-CoA; Phosphate; TG(16:1(9Z)/20:0/18:1(9Z)); Water

Steps:
1. NADH + Dihydroxyacetone phosphate + Hydrogen Ion => NAD + Glycerol 3-phosphate; enzyme: Glycerol-3-phosphate dehydrogenase [NAD(+)], cytoplasmic (GPD1)
2. Palmitoleyl-CoA + Glycerol 3-phosphate => Coenzyme A + LPA(16:1(9Z)/0:0); enzyme: Glycerol-3-phosphate acyltransferase 1, mitochondrial (GPAM)
3. Eicosanoyl-CoA + LPA(16:1(9Z)/0:0) => Coenzyme A + PA(16:1(9Z)/20:0); enzyme: 1-acyl-sn-glycerol-3-phosphate acyltransferase alpha (AGPAT1)
4. Water + PA(16:1(9Z)/20:0) => DG(16:1(9Z)/20:0/0:0) + Phosphate; enzyme: Phosphatidate phosphatase LPIN1 (LPIN1)
5. Oleoyl-CoA + DG(16:1(9Z)/20:0/0:0) => Coenzyme A + TG(16:1(9Z)/20:0/18:1(9Z)); enzyme: Diacylglycerol O-acyltransferase 1 (DGAT1)

Linked pathways:
Glycolysis via Dihydroxyacetone phosphate

References:
PMID 18238778, PMID 21873652, PMID 16214399, PMID 8944226, PMID 24549054, PMID 7772607, PMID 14702039, PMID 17974005